One subsystem of AGORA2 Enterococcus faecium 1231501, a genome-scale metabolic model of Enterococcus faecium 1231501, version 2.01: 4 reactions and 11 genes.

1. Cystathionine Gamma-Lyase, EC 4.4.1.1
   H2O + selenomethionine ⇌ 2-Oxobutanoate + Methaneselenol + Ammonium  (cytosol)
   Genes: 565658.4.3.peg

2. Se-Adenosylselenohomocysteine Hydrolase, EC 3.3.1.1
   H2O + Se-Adenosylselenohomocysteine → Adenosine + Selenohomocysteine  (cytosol)
   Genes: WP_002306011.1 or EFRG_RS09785 or EFRG_RS06165 or WP_002306614.1 or WP_002307934.1 or E6A31_RS02235

3. Selanocystathionine Beta-Synthase, EC 4.2.1.22
   Selenohomocysteine + L-serine → H2O + Selenocystathionine  (cytosol)
   Genes: EFRG_RS05975

4. selenocysteine synthase, EC 2.9.1.1
   Selenophosphate + L-Seryl-tRNA(Sec) → H+ + phosphate + L-Selenocysteinyl-tRNA(Sec)  (cytosol)
   Genes: WP_002289016.1 or EFRG_RS11885 or EFRG_RS07455

Subsystem: Selenoamino acid metabolism